One subsystem of AGORA2 Leptotrichia wadei KA00185, a genome-scale metabolic model of Leptotrichia wadei KA00185, version 2.01: 12 reactions and 9 genes.
Reactions are grouped by the subsystem they have in other AGORA2 strains.

1. Amylomaltase (maltotriose), EC 2.4.1.25
   Maltose + maltotriose => D-glucose + Maltotetraose  (cytoplasm)
   Genes: HMPREF3180_RS08260

2. beta-glucosidase (methyl-alpha-D-glucoside), EC 3.2.1.21
   Water + alpha-Methyl-D-glucoside <=> D-glucose + methanol  (cytoplasm)
   Genes: HMPREF3180_RS00815

3. beta-glucosidase, EC 3.2.1.21
   Water + beta-Methylglucoside <=> D-glucose + methanol  (cytoplasm)
   Genes: HMPREF3180_RS00815

4. Amylomaltase (maltotetraose), EC 2.4.1.25
   Maltose + Maltotetraose => D-glucose + maltopentaose  (cytoplasm)
   Genes: HMPREF3180_RS08260

5. Amylomaltase (maltopentaose), EC 2.4.1.25
   Maltose + maltopentaose => D-glucose + Maltohexaose  (cytoplasm)
   Genes: HMPREF3180_RS08260

6. Amylomaltase (maltohexaose), EC 2.4.1.25
   Maltose + Maltohexaose => D-glucose + maltoheptaose  (cytoplasm)
   Genes: HMPREF3180_RS08260

7. 1,4-beta-D-Glucan glucohydrolase, EC 3.2.1.21
   cellobiose + Water => 2 D-glucose  (cytoplasm)
   Genes: HMPREF3180_RS00815

8. beta-fructofuranosidase, EC 3.2.1.26
   Water + Sucrose 6-phosphate => D-Fructose + D-Glucose 6-phosphate  (cytoplasm)
   Genes: HMPREF3180_RS02605

9. glycogen synthase (ADPGlc), EC 2.4.1.21
   ADP alpha-D-glucoside(2-) => ADP + Glycogen + proton  (cytoplasm)
   Genes: HMPREF3180_RS05125 or HMPREF3180_RS10840

10. glycogen phosphorylase
   Glycogen + hydrogenphosphate => D-Glucose 1-phosphate  (cytoplasm)
   Genes: HMPREF3180_RS07030 or HMPREF3180_RS02270

11. maltose-6-phosphate hydrolase, EC 3.2.1.122
   Water + Maltose 6-phosphate => D-Glucose 6-phosphate + D-glucose  (cytoplasm)
   Genes: HMPREF3180_RS02755

12. trehalose-6-phosphate hydrolase, EC 3.2.1.93
   Water + alpha,alpha-Trehalose 6-phosphate => D-Glucose 6-phosphate + D-glucose  (cytoplasm)
   Genes: HMPREF3180_RS05770

Genes: HMPREF3180_RS08260, HMPREF3180_RS00815, HMPREF3180_RS02605, HMPREF3180_RS07030, HMPREF3180_RS02270, HMPREF3180_RS05125, HMPREF3180_RS10840, HMPREF3180_RS02755, HMPREF3180_RS05770

Subsystem: Starch and sucrose metabolism